Phosphatidylethanolamine Biosynthesis PE(18:1(11Z)/22:2(13Z,16Z)) (SMP0015251, PW016123)

Organism: Homo sapiens
Category: Metabolite Pathway / Metabolic

Reactions:
1. Ethanolamine + Adenosine triphosphate => Adenosine diphosphate + Hydrogen Ion + O-Phosphoethanolamine; catalysed by Choline kinase alpha (CHKA); EC 2.7.1.82
2. Cytidine triphosphate + O-Phosphoethanolamine => CDP-Ethanolamine + Pyrophosphate; catalysed by Ethanolamine-phosphate cytidylyltransferase (PCYT2); EC 2.7.7.14
3. DG(18:1(11Z)/22:2(13Z,16Z)/0:0) + CDP-Ethanolamine => Cytidine monophosphate + PE(18:1(11Z)/22:2(13Z,16Z)); catalysed by Choline/ethanolaminephosphotransferase 1 (CEPT1)
4. PC(18:1(11Z)/22:2(13Z,16Z)) + L-Serine => Choline + PS(18:1(11Z)/22:2(13Z,16Z)); catalysed by Phosphatidylserine synthase 1 (PTDSS1); EC 2.7.8.-
5. PS(18:1(11Z)/22:2(13Z,16Z)) => PE(18:1(11Z)/22:2(13Z,16Z)) + Carbon dioxide; catalysed by Phosphatidylserine decarboxylase proenzyme (PISD)

Linked pathways:
Phosphatidylcholine Biosynthesis via PC(18:1(11Z)/22:2(13Z,16Z))

Proteins:
Phosphatidylserine synthase 1 (PTDSS1, P48651); Phosphatidylserine decarboxylase proenzyme (PISD, Q9UG56); Ethanolamine-phosphate cytidylyltransferase (PCYT2, Q99447); Choline/ethanolaminephosphotransferase 1 (CEPT1, Q9Y6K0); Choline kinase alpha (CHKA, P35790)

Metabolites:
Adenosine diphosphate; Adenosine triphosphate; CDP-Ethanolamine; Carbon dioxide; Choline; Cytidine monophosphate; Cytidine triphosphate; DG(18:1(11Z)/22:2(13Z,16Z)/0:0); Ethanolamine; Hydrogen Ion; L-Serine; O-Phosphoethanolamine; PC(18:1(11Z)/22:2(13Z,16Z)); PE(18:1(11Z)/22:2(13Z,16Z)); PS(18:1(11Z)/22:2(13Z,16Z)); Pyrophosphate

Description:
Phosphatidylethanolamines (PE) are a class of phospholipids that incorporate a phosphoric acid headgroup into a diacylglycerol backbone. They are the second most abundant phospholipid in eukaryotic cell membranes, and contrary to phosphatidylcholine, it is concentrated with phosphatidylserine in the cell membrane's inner leaflet. In Homo sapiens, there exist two phosphatidylethanolamine biosynthesis pathways. In the visualization, all enzymes that are dark green in colour are membrane-localized. The first pathway synthesizes phosphatidylethanolamine from ethanolamine via the Kennedy pathway. First, the cytosol-localized enzyme choline/ethanolamine kinase catalyzes the conversion of choline into phosphocholine. Second, choline-phosphate cytidylyltransferase, localized to the endoplasmic reticulum membrane, catalyzes the conversion of phosphocholine to CDP-choline. Last, choline/ethanolaminephosphotransferase catalyzes phosphatidylcholine biosynthesis from CDP-choline. It requires either magnesium or manganese ions as cofactors. Phosphatidylethanolamine is also synthesized from phosphatidylserine at the mitochondrial inner membrane by phosphatidylserine decarboxylase. Phosphatidylserine, itself, is synthesized using a base-exchange reaction with phosphatidylcholine. This reaction is catalyzed by phosphatidylserine synthase which is located in the endoplasmic reticulum membrane.

References:
PMID 22791820, PMID 10893425, PMID 19915674, PMID 1618328, PMID 16554811, PMID 15489334, PMID 9083101, PMID 14702039